Transport, Inner Membrane in an organism or community that the file does not name (part 1 of 2)
Subsystem of SRR9220478.asm1 (Gibbons-Lab/2021_microbiome_course_data), a genome-scale metabolic model of an organism or community that the file does not name. It holds 173 reactions and 122 genes.
The model file names no subsystems; reactions are grouped by the subsystem or pathway that their identifiers have in BiGG, VMH, KEGG or MetaCyc, so a group may be only a fragment of its pathway.

reaction | equation | compartment | EC | gene rule | PMID
12DGR140tipp: 1,2 diacylglycerol transport via flipping (periplasm to cytoplasm, n-C14:0) | 1,2-Diacyl-sn-glycerol (ditetradecanoyl, n-C14:0) [periplasm] -> 1,2-Diacyl-sn-glycerol (ditetradecanoyl, n-C14:0) [cytosol] | several | - | - | -
12DGR141tipp: 1,2 diacylglycerol transport via flipping (periplasm to cytoplasm, n-C14:1) | 1,2-Diacyl-sn-glycerol (ditetradec-7-enoyl, n-C14:1) [periplasm] -> 1,2-Diacyl-sn-glycerol (ditetradec-7-enoyl, n-C14:1) [cytosol] | several | - | - | -
12DGR160tipp: 1,2 diacylglycerol transport via flipping (periplasm to cytoplasm, n-C16:0) | 1,2-Diacyl-sn-glycerol (dihexadecanoyl, n-C16:0) [periplasm] -> 1,2-Diacyl-sn-glycerol (dihexadecanoyl, n-C16:0) [cytosol] | several | - | - | -
12DGR161tipp: 1,2 diacylglycerol transport via flipping (periplasm to cytoplasm, n-C16:1) | 1,2-Diacyl-sn-glycerol (dihexadec-9-enoyl, n-C16:1) [periplasm] -> 1,2-Diacyl-sn-glycerol (dihexadec-9-enoyl, n-C16:1) [cytosol] | several | - | - | -
12DGR180tipp: 1,2 diacylglycerol transport via flipping (periplasm to cytoplasm, n-C18:0) | 1,2-Diacyl-sn-glycerol (dioctadecanoyl, n-C18:0) [periplasm] -> 1,2-Diacyl-sn-glycerol (dioctadecanoyl, n-C18:0) [cytosol] | several | - | - | -
12DGR181tipp: 1,2 diacylglycerol transport via flipping (periplasm to cytoplasm, n-C18:1) | 1,2-Diacyl-sn-glycerol (dioctadec-11-enoyl, n-C18:1) [periplasm] -> 1,2-Diacyl-sn-glycerol (dioctadec-11-enoyl, n-C18:1) [cytosol] | several | - | - | -
2AGPA120tipp: 2-Acyl-sn-glycero-3-phosphatidate (n-C12:0) transporter via facilitated diffusion (periplasm) | 2-dodecanoyl-sn-glycerol 3-phosphate [periplasm] -> 2-dodecanoyl-sn-glycerol 3-phosphate [cytosol] | several | - | - | -
2AGPE120tipp: 2-Acyl-sn-glycero-3-phosphoethanolamine (n-C12:0) transporter via facilitated diffusion (periplasm) | 2-Acyl-sn-glycero-3-phosphoethanolamine (n-C12:0) [periplasm] -> 2-Acyl-sn-glycero-3-phosphoethanolamine (n-C12:0) [cytosol] | several | - | - | -
2AGPE141tipp: 2-Acyl-sn-glycero-3-phosphoethanolamine (n-C14:1) transporter via facilitated diffusion (periplasm) | 2-Acyl-sn-glycero-3-phosphoethanolamine (n-C14:1) [periplasm] -> 2-Acyl-sn-glycero-3-phosphoethanolamine (n-C14:1) [cytosol] | several | - | - | -
ACGAptspp: N-Acetyl-D-glucosamine transport via PEP:Pyr PTS  (periplasm) | N-Acetyl-D-glucosamine [periplasm] + Phosphoenolpyruvate [cytosol] -> N-Acetyl-D-glucosamine 6-phosphate [cytosol] + Pyruvate [cytosol] | several | - | (k141_10_123 and k141_43_7) or (k141_10_123 and k141_43_7 and k141_43_8) | -
ACMANAptspp: N-acetyl-D-mannosamine transport via PTS  (periplasm) | N-Acetyl-D-mannosamine [periplasm] + Phosphoenolpyruvate [cytosol] -> N-Acetyl-D-mannosamine 6-phosphate [cytosol] + Pyruvate [cytosol] | several | - | (k141_43_7 and k141_48_29 and k141_48_30 and k141_48_31) or (k141_43_7 and k141_43_8 and k141_48_29 and k141_48_30 and k141_48_31) | -
ACMUMptspp: N-acetylmuramate transport via PEP:Pyr PTS (periplasm) | N-Acetylmuramate [periplasm] + Phosphoenolpyruvate [cytosol] -> N-acetylmuramate 6-phosphate [cytosol] + Pyruvate [cytosol] | several | - | (k141_43_7 and k141_43_8) or (k141_37_15 and k141_43_7 and k141_43_8) | -
ADEt2rpp: Adenine transport via proton symport (reversible) (periplasm) | Adenine [periplasm] + H+ [periplasm] -> Adenine [cytosol] + H+ [cytosol] | several | - | k141_34_27 or k141_45_9 | -
ADNt2pp: Adenosine transport in via proton symport (periplasm) | Adenosine [periplasm] + H+ [periplasm] -> Adenosine [cytosol] + H+ [cytosol] | several | - | k141_46_48 | -
ALAALAabcpp: D-alanyl-D-alanine (DalaDala) transport via ABC system (periplasm) | D-Alanyl-D-alanine [periplasm] + ATP [cytosol] + H2O [cytosol] -> ADP [cytosol] + D-Alanyl-D-alanine [cytosol] + H+ [cytosol] + Phosphate [cytosol] | several | - | k141_48_94 or (k141_10_70 and k141_36_39 and k141_36_40) or (k141_10_70 and k141_10_71 and k141_36_36 and k141_36_39) or (k141_10_70 and k141_36_38 and k141_36_39 and k141_36_40) or (k141_10_71 and k141_36_38 and k141_36_39 and k141_36_41) or (k141_10_70 and k141_10_71 and k141_36_36 and k141_36_38 and k141_36_39) or (k141_10_70 and k141_36_36 and k141_36_38 and k141_36_39 and k141_36_40) | -
ALLabcpp: D-allose transport via ABC system (periplasm) | D-Allose [periplasm] + ATP [cytosol] + H2O [cytosol] -> ADP [cytosol] + D-Allose [cytosol] + H+ [cytosol] + Phosphate [cytosol] | several | - | k141_10_137 | -
ARBTptspp: Arbutin transport via PEP:Pyr PTS (periplasm) | Arbutin [periplasm] + Phosphoenolpyruvate [cytosol] -> Arbutin 6-phosphate [cytosol] + Pyruvate [cytosol] | several | - | (k141_37_63 and k141_43_7 and k141_43_8) or (k141_39_186 and k141_43_7 and k141_43_8) | -
ARGabcpp: L-arginine transport via ABC system (periplasm) | L-Arginine [periplasm] + ATP [cytosol] + H2O [cytosol] -> ADP [cytosol] + L-Arginine [cytosol] + H+ [cytosol] + Phosphate [cytosol] | several | 3.6.3.21 | k141_10_17 or k141_36_30 or (k141_10_16 and k141_46_188) or (k141_10_17 and k141_46_186) or (k141_19_43 and k141_36_30) or (k141_42_32 and k141_7_2) or (k141_7_2 and k141_7_3) | -
ARGORNt7pp: Arginine/ornithine antiporter (periplasm) | L-Arginine [periplasm] + Ornithine [cytosol] <-> L-Arginine [cytosol] + Ornithine [periplasm] | several | - | k141_37_12 | -
ORNabcpp: Ornithine transport via ABC system (periplasm) | ATP [cytosol] + H2O [cytosol] + Ornithine [periplasm] -> ADP [cytosol] + H+ [cytosol] + Ornithine [cytosol] + Phosphate [cytosol] | several | 3.6.3.21 | k141_10_17 or (k141_10_16 and k141_46_188) or (k141_10_17 and k141_46_186) or (k141_10_16 and k141_36_29 and k141_36_30 and k141_42_32) | -
ARGt2pp: L lysine transport in via proton symport  periplasm | L-Arginine [periplasm] + H+ [periplasm] -> L-Arginine [cytosol] + H+ [cytosol] | several | - | k141_35_63 | -
ASNt2rpp: L-asparagine reversible transport via proton symport (periplasm) | L-Asparagine [periplasm] + H+ [periplasm] -> L-Asparagine [cytosol] + H+ [cytosol] | several | - | k141_45_18 | -
ASPabcpp: L-aspartate transport via ABC system (periplasm) | L-Aspartate [periplasm] + ATP [cytosol] + H2O [cytosol] -> ADP [cytosol] + L-Aspartate [cytosol] + H+ [cytosol] + Phosphate [cytosol] | several | 3.6.3.21 | (k141_42_32 and k141_7_2) or (k141_46_187 and k141_46_189) or (k141_46_186 and k141_46_187 and k141_46_189) | -
ASPtpp: L-aspartate uptake via facillitated diffusion | L-Aspartate [periplasm] <-> L-Aspartate [cytosol] | several | - | k141_48_21 | -
ASPt2pp: L-aspartate transport in via proton symport (periplasm) | L-Aspartate [periplasm] + H+ [periplasm] -> L-Aspartate [cytosol] + H+ [cytosol] | several | - | k141_16_10 | -
BALAt2pp: Beta-alanine transport in via proton symport (periplasm) | Beta-Alanine [periplasm] + H+ [periplasm] -> Beta-Alanine [cytosol] + H+ [cytosol] | several | - | k141_10_18 or k141_35_41 | -
CA2abcpp: Calcium transport via ABC system (periplasm) | ATP [cytosol] + Calcium [periplasm] + H2O [cytosol] -> ADP [cytosol] + Calcium [cytosol] + H+ [cytosol] + Phosphate [cytosol] | several | 3.6.3.8 | k141_27_57 or k141_34_16 or k141_37_35 | -
CELBpts: Cellobiose transport via PEPPyr PTS | Cellobiose [extracellular space] + Phosphoenolpyruvate [cytosol] -> 6-Phospho-beta-D-glucosyl-(1,4)-D-glucose [cytosol] + Pyruvate [cytosol] | several | - | (k141_43_7 and k141_43_8) or (k141_37_63 and k141_43_7 and k141_43_8) or (k141_43_7 and k141_43_8 and k141_8_128) or (k141_43_8 and k141_45_55 and k141_8_168) or (k141_43_7 and k141_43_8 and k141_48_69 and k141_8_128) or (k141_41_22 and k141_43_7 and k141_43_8 and k141_45_55 and k141_48_69) or (k141_43_7 and k141_43_8 and k141_45_34 and k141_45_36 and k141_45_55) or (k141_43_7 and k141_43_8 and k141_45_35 and k141_48_69 and k141_8_128) | -
CGLYabcpp: L-Cysteinylglycine (Cys-Gly) transport via ABC system (periplasm) | ATP [cytosol] + Cys Gly [periplasm] + H2O [cytosol] -> ADP [cytosol] + Cys Gly [cytosol] + H+ [cytosol] + Phosphate [cytosol] | several | - | (k141_10_70 and k141_36_39 and k141_36_40) or (k141_10_70 and k141_10_71 and k141_36_36 and k141_36_39) or (k141_10_70 and k141_36_38 and k141_36_39 and k141_36_40) or (k141_10_71 and k141_36_38 and k141_36_39 and k141_36_41) or (k141_10_70 and k141_10_71 and k141_36_36 and k141_36_38 and k141_36_39) or (k141_10_70 and k141_36_36 and k141_36_38 and k141_36_39 and k141_36_40) | -
CHTBSptspp: Chitobiose transport via PEP:Pyr PTS (periplasm) | N,N'-diacetylchitobiose [periplasm] + Phosphoenolpyruvate [cytosol] -> Diacetylchitobiose-6-phosphate [cytosol] + Pyruvate [cytosol] | several | - | k141_43_8 or (k141_43_7 and k141_43_8 and k141_45_34 and k141_45_36 and k141_45_55) | -
CO2tpp: CO2 transporter via diffusion (periplasm) | CO2 [periplasm] <-> CO2 [cytosol] | several | - | none (spontaneous) | -
CTBTabcpp: Crotonobetaine transport via ABC system (periplasm) | ATP [cytosol] + Crotonobetaine [periplasm] + H2O [cytosol] -> ADP [cytosol] + Crotonobetaine [cytosol] + H+ [cytosol] + Phosphate [cytosol] | several | - | k141_37_187 and k141_37_188 | -
CTBTt2rpp: Cronobetaine outward transport (H+ antiport) | Crotonobetaine [periplasm] + H+ [periplasm] <-> Crotonobetaine [cytosol] + H+ [cytosol] | several | - | k141_37_67 | -
CUabcpp: Copper transport via ABC system (periplasm) | ATP [cytosol] + Copper [periplasm] + H2O [cytosol] -> ADP [cytosol] + Copper [cytosol] + H+ [cytosol] + Phosphate [cytosol] | several | 3.6.3.4 | k141_39_137 or (k141_19_94 and k141_19_95) | -
CYTDt2pp: Cytidine transport in via proton symport (periplasm) | Cytidine [periplasm] + H+ [periplasm] -> Cytidine [cytosol] + H+ [cytosol] | several | - | k141_46_48 | -
DADNt2pp: Deoxyadenosine transport in via proton symport (periplasm) | Deoxyadenosine [periplasm] + H+ [periplasm] -> Deoxyadenosine [cytosol] + H+ [cytosol] | several | - | k141_46_48 | -
DALAt2pp: D-alanine transport in via proton symport (periplasm) | D-Alanine [periplasm] + H+ [periplasm] -> D-Alanine [cytosol] + H+ [cytosol] | several | - | k141_10_18 or k141_35_41 | -
DCYTt2pp: Deoxycytidine transport in via proton symport (periplasm) | Deoxycytidine [periplasm] + H+ [periplasm] -> Deoxycytidine [cytosol] + H+ [cytosol] | several | - | k141_46_48 | -
DSERt2pp: D-serine transport in via proton symport (periplasm) | H+ [periplasm] + D-Serine [periplasm] -> H+ [cytosol] + D-Serine [cytosol] | several | - | k141_10_18 or k141_35_41 | -
DURIt2pp: Deoxyuridine transport in via proton symport (periplasm) | Deoxyuridine [periplasm] + H+ [periplasm] -> Deoxyuridine [cytosol] + H+ [cytosol] | several | - | k141_46_48 | -
ETHAt2pp: Ethanolamine transport in via proton symport | Ethanolamine [periplasm] + H+ [periplasm] -> Ethanolamine [cytosol] + H+ [cytosol] | several | - | k141_35_63 | -
FE3Gabcpp: Iron (III) transport via ABC system (GTP) (periplasm) | Iron (Fe3+) [periplasm] + GTP [cytosol] + H2O [cytosol] -> Iron (Fe3+) [cytosol] + GDP [cytosol] + H+ [cytosol] + Phosphate [cytosol] | several | - | k141_37_191 | -
FEENTER2tpp: Enterochelin transport2 via ABC system periplasm | ATP [cytosol] + Enterochelin [cytosol] + H2O [cytosol] -> ADP [cytosol] + Enterochelin [periplasm] + H+ [cytosol] + Phosphate [cytosol] | several | - | k141_37_152 or k141_39_191 | -
FRUpts2pp: Fructose transport via PEP:Pyr PTS (f6p generating) (periplasm) | D-Fructose [periplasm] + Phosphoenolpyruvate [cytosol] -> D-Fructose 6-phosphate [cytosol] + Pyruvate [cytosol] | several | - | (k141_43_7 and k141_48_29 and k141_48_30 and k141_48_31) or (k141_43_7 and k141_43_8 and k141_48_29 and k141_48_30 and k141_48_31) | -
FRUptspp: D-fructose transport via PEP:Pyr PTS (periplasm) | D-Fructose [periplasm] + Phosphoenolpyruvate [cytosol] -> D-Fructose 1-phosphate [cytosol] + Pyruvate [cytosol] | several | - | (k141_43_7 and k141_8_41) or (k141_43_8 and k141_8_41) or (k141_43_7 and k141_43_8 and k141_8_41) | -
FUMt1pp: Fumarate transport via diffusion in (periplasm) | Fumarate [periplasm] <-> Fumarate [cytosol] | several | - | k141_48_21 | -
G3PCabcpp: Sn-glycerol-3-phosphocholine transport via ABC system (periplasm) | ATP [cytosol] + Sn-Glycero-3-phosphocholine [periplasm] + H2O [cytosol] -> ADP [cytosol] + Sn-Glycero-3-phosphocholine [cytosol] + H+ [cytosol] + Phosphate [cytosol] | several | - | (k141_35_58 and k141_36_60) or (k141_35_56 and k141_35_58 and k141_36_60) or (k141_35_58 and k141_36_60 and k141_40_21) | -
G3PEabcpp: Sn-glycerol-3-phosphoethanolamine transport via ABC system (periplasm) | ATP [cytosol] + Sn-Glycero-3-phosphoethanolamine [periplasm] + H2O [cytosol] -> ADP [cytosol] + Sn-Glycero-3-phosphoethanolamine [cytosol] + H+ [cytosol] + Phosphate [cytosol] | several | - | (k141_35_58 and k141_36_60) or (k141_35_56 and k141_35_58 and k141_36_60) or (k141_35_58 and k141_36_60 and k141_40_21) | -
G3PGabcpp: Sn-glycerol-3-phosphoglycerol transport via ABC system (periplasm) | ATP [cytosol] + Glycerophosphoglycerol [periplasm] + H2O [cytosol] -> ADP [cytosol] + Glycerophosphoglycerol [cytosol] + H+ [cytosol] + Phosphate [cytosol] | several | - | (k141_35_58 and k141_36_60) or (k141_35_56 and k141_35_58 and k141_36_60) or (k141_35_58 and k141_36_60 and k141_40_21) | -
G3PIabcpp: Sn-glycerol-3-phosphoethanolamine transport via ABC system (periplasm) | ATP [cytosol] + Sn-Glycero-3-phospho-1-inositol [periplasm] + H2O [cytosol] -> ADP [cytosol] + Sn-Glycero-3-phospho-1-inositol [cytosol] + H+ [cytosol] + Phosphate [cytosol] | several | - | (k141_35_58 and k141_36_60) or (k141_35_56 and k141_35_58 and k141_36_60) or (k141_35_58 and k141_36_60 and k141_40_21) | -
G3PSabcpp: Sn-glycerol-3-phosphoserine transport via ABC system (periplasm) | ATP [cytosol] + Glycerophosphoserine [periplasm] + H2O [cytosol] -> ADP [cytosol] + Glycerophosphoserine [cytosol] + H+ [cytosol] + Phosphate [cytosol] | several | - | (k141_35_58 and k141_36_60) or (k141_35_56 and k141_35_58 and k141_36_60) or (k141_35_58 and k141_36_60 and k141_40_21) | -
GALabcpp: D-galactose transport via ABC system (periplasm) | ATP [cytosol] + D-Galactose [periplasm] + H2O [cytosol] -> ADP [cytosol] + D-Galactose [cytosol] + H+ [cytosol] + Phosphate [cytosol] | several | 3.6.3.17 | k141_10_136 or k141_10_137 or (k141_10_136 and k141_37_73) or (k141_10_136 and k141_48_94) | -
GAMptspp: D-glucosamine transport via PEP:Pyr PTS (periplasm) | D-Glucosamine [periplasm] + Phosphoenolpyruvate [cytosol] -> D-Glucosamine 6-phosphate [cytosol] + Pyruvate [cytosol] | several | - | (k141_43_7 and k141_48_29 and k141_48_30 and k141_48_31) or (k141_43_7 and k141_43_8 and k141_48_29 and k141_48_30 and k141_48_31) | -
GLCabcpp: D-glucose transport via ABC system (periplasm) | ATP [cytosol] + D-Glucose [periplasm] + H2O [cytosol] -> ADP [cytosol] + D-Glucose [cytosol] + H+ [cytosol] + Phosphate [cytosol] | several | 3.6.3.17 | k141_10_137 or (k141_36_60 and k141_40_20) | -
GLCptspp: D-glucose transport via PEP:Pyr PTS (periplasm) | D-Glucose [periplasm] + Phosphoenolpyruvate [cytosol] -> D-Glucose 6-phosphate [cytosol] + Pyruvate [cytosol] | several | - | k141_43_7 or (k141_10_123 and k141_43_7) or (k141_43_7 and k141_43_8) or (k141_10_123 and k141_43_7 and k141_43_8) or (k141_13_29 and k141_43_7 and k141_43_8) or (k141_43_7 and k141_48_29 and k141_48_30 and k141_48_31) or (k141_43_7 and k141_43_8 and k141_48_29 and k141_48_30 and k141_48_31) | -
GLNabcpp: L-glutamine transport via ABC system (periplasm) | ATP [cytosol] + L-Glutamine [periplasm] + H2O [cytosol] -> ADP [cytosol] + L-Glutamine [cytosol] + H+ [cytosol] + Phosphate [cytosol] | several | 3.6.3.21 | (k141_7_2 and k141_7_3) or (k141_10_16 and k141_7_2 and k141_7_3) | -
GLUABUTt7pp: 4-aminobutyrate/glutamate antiport (periplasm) | 4-Aminobutanoate [cytosol] + L-Glutamate [periplasm] <-> 4-Aminobutanoate [periplasm] + L-Glutamate [cytosol] | several | - | k141_37_23 | -
GLUabcpp: L-glutamate transport via ABC system (periplasm) | ATP [cytosol] + L-Glutamate [periplasm] + H2O [cytosol] -> ADP [cytosol] + L-Glutamate [cytosol] + H+ [cytosol] + Phosphate [cytosol] | several | 3.6.3.21 | (k141_42_32 and k141_7_2) or (k141_46_187 and k141_46_189) or (k141_46_186 and k141_46_187 and k141_46_189) | -
GLUt2rpp: L-glutamate transport via proton symport, reversible (periplasm) | L-Glutamate [periplasm] + H+ [periplasm] -> L-Glutamate [cytosol] + H+ [cytosol] | several | - | k141_16_10 or k141_46_188 | -
GLUt4pp: Na+/glutamate symport (periplasm) | L-Glutamate [periplasm] + Sodium [periplasm] -> L-Glutamate [cytosol] + Sodium [cytosol] | several | - | k141_46_188 | -
GLYC3Pabcpp: Sn-Glycerol 3-phosphate transport via ABC system (periplasm) | ATP [cytosol] + Glycerol 3-phosphate [periplasm] + H2O [cytosol] -> ADP [cytosol] + Glycerol 3-phosphate [cytosol] + H+ [cytosol] + Phosphate [cytosol] | several | 3.6.3.20 | (k141_35_58 and k141_36_60) or (k141_35_56 and k141_35_58 and k141_36_60) or (k141_35_58 and k141_36_60 and k141_40_21) | -
GLYCtpp: Glycerol transport via channel (periplasm) | Glycerol [cytosol] <-> Glycerol [periplasm] | several | - | k141_14_8 (can also be spontaneous) | -
GUAt2pp: Guanine transport in via proton symport (periplasm) | Guanine [periplasm] + H+ [periplasm] -> Guanine [cytosol] + H+ [cytosol] | several | - | k141_34_27 or k141_45_9 | -
GUAtpp: Guanine transport via diffusion (periplasm) | Guanine [periplasm] <-> Guanine [cytosol] | several | - | k141_34_27 or k141_45_9 | -
H2Otpp: H2O transport via diffusion (periplasm) | H2O [periplasm] <-> H2O [cytosol] | several | - | none (spontaneous) | -
HG2tppi: Mercury  Hg2  transport via diffusion  periplasm to cytoplasm | Mercury charged 2 [periplasm] -> Mercury charged 2 [cytosol] | several | - | - | -
HISabcpp: L-histidine transport via ABC system (periplasm) | ATP [cytosol] + H2O [cytosol] + L-Histidine [periplasm] -> ADP [cytosol] + H+ [cytosol] + L-Histidine [cytosol] + Phosphate [cytosol] | several | 3.6.3.21 | k141_10_17 or (k141_10_17 and k141_46_186) or (k141_42_32 and k141_7_2) or (k141_44_16 and k141_8_101) | -
HISt2rpp: L-histidine reversible transport via proton symport (periplasm) | H+ [periplasm] + L-Histidine [periplasm] -> H+ [cytosol] + L-Histidine [cytosol] | several | - | k141_10_18 or k141_35_41 or k141_37_27 | -
HXANt2pp: Hypoxanthine transport in via proton symport (periplasm) | H+ [periplasm] + Hypoxanthine [periplasm] -> H+ [cytosol] + Hypoxanthine [cytosol] | several | - | k141_45_9 | -
HYXNtpp: Hypoxanthine transport (periplasm) | Hypoxanthine [periplasm] <-> Hypoxanthine [cytosol] | several | - | k141_45_9 | -
INSt2pp: Inosine transport in via proton symport (periplasm) | H+ [periplasm] + Inosine [periplasm] -> H+ [cytosol] + Inosine [cytosol] | several | - | k141_46_48 | -
LCTSt3ipp: Lactose transport via proton aniport (periplasm) | H+ [periplasm] + Lactose [cytosol] -> H+ [cytosol] + Lactose [periplasm] | several | - | k141_35_49 | -
LYSabcpp: L-lysine transport via ABC system (periplasm) | ATP [cytosol] + H2O [cytosol] + L-Lysine [periplasm] -> ADP [cytosol] + H+ [cytosol] + L-Lysine [cytosol] + Phosphate [cytosol] | several | 3.6.3.21 | k141_10_17 or (k141_10_16 and k141_46_188) or (k141_10_16 and k141_7_2) or (k141_10_17 and k141_46_186) or (k141_7_2 and k141_7_3) or (k141_10_16 and k141_36_29 and k141_36_30 and k141_42_32) | -
MALTHXabcpp: Maltohexaose transport via ABC system (periplasm) | ATP [cytosol] + H2O [cytosol] + Maltohexaose [periplasm] -> ADP [cytosol] + H+ [cytosol] + Maltohexaose [cytosol] + Phosphate [cytosol] | several | - | k141_36_60 and k141_41_143 and k141_46_18 | -
MALTabcpp: Maltose transport via ABC system (periplasm) | ATP [cytosol] + H2O [cytosol] + Maltose [periplasm] -> ADP [cytosol] + H+ [cytosol] + Maltose [cytosol] + Phosphate [cytosol] | several | 3.6.3.19 | k141_36_60 and k141_41_143 and k141_46_18 | -
MALTptspp: Maltose transport via PEP:Pyr PTS (periplasm) | Maltose [periplasm] + Phosphoenolpyruvate [cytosol] -> Maltose 6'-phosphate [cytosol] + Pyruvate [cytosol] | several | - | k141_43_7 or (k141_43_7 and k141_43_8) or (k141_13_29 and k141_43_7 and k141_43_8) | -
MALt2_2pp: Malate transport via proton symport (2 H) (periplasm) | 2 H+ [periplasm] + L-Malate [periplasm] -> 2 H+ [cytosol] + L-Malate [cytosol] | several | - | k141_37_240 | -
MANGLYCptspp: 2-O-alpha-mannosyl-D-glycerate transport via PEP:Pyr PTS (periplasm) | 2(alpha-D-Mannosyl)-D-glycerate [periplasm] + Phosphoenolpyruvate [cytosol] -> 2(alpha-D-Mannosyl-6-phosphate)-D-glycerate [cytosol] + Pyruvate [cytosol] | several | - | k141_37_287 and k141_43_7 and k141_43_8 | -
MANptspp: D-mannose transport via PEP:Pyr PTS (periplasm) | D-Mannose [periplasm] + Phosphoenolpyruvate [cytosol] -> D-Mannose 6-phosphate [cytosol] + Pyruvate [cytosol] | several | - | (k141_43_7 and k141_48_29 and k141_48_30 and k141_48_31) or (k141_43_7 and k141_43_8 and k141_48_29 and k141_48_30 and k141_48_31) | -
MNt2pp: Manganese (Mn+2) transport in via proton symport (periplasm) | H+ [periplasm] + Manganese [periplasm] -> H+ [cytosol] + Manganese [cytosol] | several | - | k141_39_193 or (k141_35_43 and k141_35_44) | -
PA120abcpp: Phosphatidate transport via ABC system (n-C12:0, periplasm) | ATP [cytosol] + H2O [cytosol] + 1,2-didodecanoyl-sn-glycerol 3-phosphate [cytosol] -> ADP [cytosol] + H+ [cytosol] + 1,2-didodecanoyl-sn-glycerol 3-phosphate [periplasm] + Phosphate [cytosol] | several | - | k141_36_67 or k141_37_152 | -
PA140abcpp: Phosphatidate transport via ABC system (n-C14:0, periplasm) | ATP [cytosol] + H2O [cytosol] + 1,2-ditetradecanoyl-sn-glycerol 3-phosphate [cytosol] -> ADP [cytosol] + H+ [cytosol] + 1,2-ditetradecanoyl-sn-glycerol 3-phosphate [periplasm] + Phosphate [cytosol] | several | - | k141_37_152 | -
PA141abcpp: Phosphatidate transport via ABC system (n-C14:1, periplasm) | ATP [cytosol] + H2O [cytosol] + 1,2-ditetradec-7-enoyl-sn-glycerol 3-phosphate [cytosol] -> ADP [cytosol] + H+ [cytosol] + 1,2-ditetradec-7-enoyl-sn-glycerol 3-phosphate [periplasm] + Phosphate [cytosol] | several | - | k141_37_152 | -
PA160abcpp: Phosphatidate transport via ABC system (n-C16:0, periplasm) | ATP [cytosol] + H2O [cytosol] + 1,2-dihexadecanoyl-sn-glycerol 3-phosphate [cytosol] -> ADP [cytosol] + H+ [cytosol] + 1,2-dihexadecanoyl-sn-glycerol 3-phosphate [periplasm] + Phosphate [cytosol] | several | - | k141_36_67 or k141_37_152 | -